Glycolysis/gluconeogenesis in Escherichia coli
Subsystem of Escherichia_coli_str_K_12_substr_MG1655.mat&Lactobacillus_plantarum_JDM1.mat (Aruldoss-Immanuel/Community_model), a genome-scale metabolic model of Escherichia coli. It holds 64 reactions and 94 genes.

1. 6-phospho-beta-glucosidase
   H2O + Salicin 6-phosphate -> 2-(Hydroxymethyl)phenol + D-Glucose 6-phosphate  (c org1)
   Genes: 511145.12.peg.2996_org1 or 511145.12.peg.3844_org1

2. alpha-D-Glucose 6-phosphate ketol-isomerase
   D-Glucose 6-phosphate <-> beta-D-glucose 6-phosphate  (c org1)
   Genes: 511145.12.peg.4138_org1

3. beta-D-Glucose 6-phosphate ketol-isomerase
   beta-D-glucose 6-phosphate <-> D-Fructose 6-phosphate  (c org1)
   Genes: 511145.12.peg.4138_org1

4. Phosphofructokinase
   ATP + D-Fructose 6-phosphate -> ADP + D-Fructose 1,6-bisphosphate + H+  (c org1)
   Genes: 511145.12.peg.1794_org1 or 511145.12.peg.4032_org1

5. Fructose-Bisphosphate Aldolase
   D-Fructose 1,6-bisphosphate <-> Dihydroxyacetone phosphate + Glyceraldehyde 3-phosphate  (c org1)
   Genes: 511145.12.peg.2174_org1 or 511145.12.peg.3020_org1

6. Triose-Phosphate Isomerase
   Dihydroxyacetone phosphate <-> Glyceraldehyde 3-phosphate  (c org1)
   Genes: 511145.12.peg.4036_org1

7. Glyceraldehyde-3-Phosphate Dehydrogenase
   Glyceraldehyde 3-phosphate + NAD+ + phosphate <-> 3-Phospho-D-glyceroyl phosphate + H+ + NADH  (c org1)
   Genes: (511145.12.peg.1479_org1 and 511145.12.peg.1480_org1 and 511145.12.peg.1481_org1) or 511145.12.peg.1852_org1

8. Acylphosphatase
   3-Phospho-D-glyceroyl phosphate + H2O -> 3-Phospho-D-glycerate + H+ + phosphate  (c org1)
   Genes: 511145.12.peg.1003_org1

9. Phosphoglycerate Kinase
   3-Phospho-D-glycerate + ATP <-> 3-Phospho-D-glyceroyl phosphate + ADP  (c org1)
   Genes: 511145.12.peg.3021_org1

10. Phosphoglycerate Mutase
   D-Glycerate 2-phosphate <-> 3-Phospho-D-glycerate  (c org1)
   Genes: 511145.12.peg.3732_org1 or 511145.12.peg.4544_org1 or 511145.12.peg.780_org1

11. Fructose-Bisphosphatase
   D-Fructose 1,6-bisphosphate + H2O -> D-Fructose 6-phosphate + phosphate  (c org1)
   Genes: 511145.12.peg.3025_org1 or 511145.12.peg.4042_org1 or 511145.12.peg.4363_org1

12. Glucose-6-Phosphate Isomerase
   D-Glucose 6-phosphate <-> D-Fructose 6-phosphate  (c org1)
   Genes: 511145.12.peg.4138_org1

13. phosphoglucomutase
   beta D-Glucose 1-phosphate <-> beta-D-glucose 6-phosphate  (c org1)
   Genes: 511145.12.peg.1373_org1

14. Phosphoglucomutase
   D-Glucose 1-phosphate <-> D-Glucose 6-phosphate  (c org1)
   Genes: 511145.12.peg.717_org1 or 511145.12.peg.1373_org1

15. Salicin 6 phosphate glucohydrolase
   H2O + Salicin 6-phosphate -> 2-(Hydroxymethyl)phenol + beta-D-glucose 6-phosphate  (c org1)
   Genes: 511145.12.peg.2808_org1 or 511145.12.peg.2996_org1 or 511145.12.peg.3844_org1

16. Arbutin 6-phosphate glucohydrolase
   Arbutin 6-phosphate + H2O -> D-Glucose 6-phosphate + Hydroquinone  (c org1)
   Genes: 511145.12.peg.2996_org1 or 511145.12.peg.3844_org1

17. Arbutin 6-phosphate glucohydrolase
   Arbutin 6-phosphate + H2O -> beta-D-glucose 6-phosphate + Hydroquinone  (c org1)
   Genes: 511145.12.peg.2808_org1 or 511145.12.peg.2996_org1 or 511145.12.peg.3844_org1

18. Acetyl Coenzyme A Synthetase
   acetate + ATP + CoA -> Acetyl-CoA + AMP + Diphosphate  (c org1)
   Genes: 511145.12.peg.4192_org1

19. pyruvate dehydrogenase (dihydrolipoamide) reversible
   S-Acetyldihydrolipoamide + CoA <-> Acetyl-CoA + dihydrolipoamide  (c org1)
   Genes: 511145.12.peg.117_org1

20. pyruvate dehydrogenase (dihydrolipoamide dehydrogenase)
   dihydrolipoamide + NAD+ -> H+ + lipoamide + NADH  (c org1)
   Genes: 511145.12.peg.118_org1 or 511145.12.peg.118_org1 or 511145.12.peg.311_org1

21. pyruvate dehydrogenase (lipoamide)
   H+ + lipoamide + pyruvate -> S-Acetyldihydrolipoamide + CO2  (c org1)

22. alcohol dehydrogenase (ethanol)
   ethanol + NAD+ <-> acetaldehyde + H+ + NADH  (c org1)
   Genes: 511145.12.peg.1290_org1 or 511145.12.peg.1545_org1 or 511145.12.peg.332_org1 or 511145.12.peg.3705_org1 or 511145.12.peg.4400_org1

23. 6-phospho-beta-glucosidase
   6-Phospho-beta-D-glucosyl-(1,4)-D-glucose + H2O -> D-Glucose 6-phosphate + D-glucose  (c org1)
   Genes: 511145.12.peg.2996_org1 or 511145.12.peg.3844_org1

24. Glucose-1-phosphatase
   D-Glucose 1-phosphate + H2O <-> D-glucose + phosphate  (c org1)
   Genes: 511145.12.peg.1038_org1

25. aldose 1-epimerase (glucose), reversible
   beta D-glucose <-> D-glucose  (c org1)
   Genes: 511145.12.peg.782_org1

26. Hexokinase (D-Glucose:ATP)
   ATP + D-glucose -> ADP + D-Glucose 6-phosphate + H+  (c org1)
   Genes: 511145.12.peg.2486_org1

27. Enolase
   D-Glycerate 2-phosphate <-> H2O + Phosphoenolpyruvate  (c org1)
   Genes: 511145.12.peg.2879_org1

28. Pyruvate Kinase
   ADP + H+ + Phosphoenolpyruvate -> ATP + pyruvate  (c org1)
   Genes: 511145.12.peg.1747_org1 or 511145.12.peg.1933_org1

29. L-Lactate Dehydrogenase
   (S)-lactate + NAD+ <-> H+ + NADH + pyruvate  (c org1)
   Genes: (511145.12.peg.314_org1 and 511145.12.peg.315_org1 and 511145.12.peg.316_org1) or 511145.12.peg.3724_org1

30. phosphoenolpyruvate synthase
   ATP + H2O + pyruvate -> AMP + 2 H+ + Phosphoenolpyruvate + phosphate  (c org1)
   Genes: 511145.12.peg.1773_org1

31. fructose-1-phosphate kinase
   ATP + D-Fructose 1-phosphate -> ADP + D-Fructose 1,6-bisphosphate + H+  (c org1)
   Genes: 511145.12.peg.2253_org1

32. glucose-1-phosphate adenylyltransferase
   ATP + D-Glucose 1-phosphate + H+ -> ADP alpha-D-glucoside(2-) + Diphosphate  (c org1)
   Genes: 511145.12.peg.3527_org1

33. ATPD-glucose 6-phosphotransferase
   ATP + beta D-glucose -> ADP + beta-D-glucose 6-phosphate + H+  (c org1)
   Genes: 511145.12.peg.2486_org1

34. Phosphofructokinase
   ATP + D-Tagatose 6-phosphate -> ADP + H+ + D-Tagatose 1,6-biphosphate  (c org1)
   Genes: 511145.12.peg.2172_org1 or 511145.12.peg.3226_org1

35. 6-phospho-beta-glucosidase
   H2O + Salicin 6-phosphate -> 2-(Hydroxymethyl)phenol + D-Glucose 6-phosphate  (c org2)
   Genes: 644042.15.peg.2303_org2 or 644042.15.peg.2304_org2 or 644042.15.peg.2914_org2 or 644042.15.peg.2901_org2 or 644042.15.peg.1197_org2 or 644042.15.peg.2913_org2 or 644042.15.peg.2591_org2 or 644042.15.peg.373_org2 or 644042.15.peg.2494_org2 or 644042.15.peg.770_org2

36. alpha-D-Glucose 6-phosphate ketol-isomerase
   D-Glucose 6-phosphate <-> beta-D-glucose 6-phosphate  (c org2)
   Genes: 644042.15.peg.2076_org2

37. beta-D-Glucose 6-phosphate ketol-isomerase
   beta-D-glucose 6-phosphate <-> D-Fructose 6-phosphate  (c org2)
   Genes: 644042.15.peg.2076_org2

38. Phosphofructokinase
   ATP + D-Fructose 6-phosphate -> ADP + D-Fructose 1,6-bisphosphate + H+  (c org2)
   Genes: 644042.15.peg.1639_org2

39. Fructose-Bisphosphate Aldolase
   D-Fructose 1,6-bisphosphate <-> Dihydroxyacetone phosphate + Glyceraldehyde 3-phosphate  (c org2)
   Genes: 644042.15.peg.292_org2

40. Triose-Phosphate Isomerase
   Dihydroxyacetone phosphate <-> Glyceraldehyde 3-phosphate  (c org2)
   Genes: 644042.15.peg.666_org2

41. Glyceraldehyde-3-Phosphate Dehydrogenase
   Glyceraldehyde 3-phosphate + NAD+ + phosphate <-> 3-Phospho-D-glyceroyl phosphate + H+ + NADH  (c org2)
   Genes: 644042.15.peg.664_org2

42. Phosphoglycerate Kinase
   3-Phospho-D-glycerate + ATP <-> 3-Phospho-D-glyceroyl phosphate + ADP  (c org2)
   Genes: 644042.15.peg.665_org2

43. Glucose-6-Phosphate Isomerase
   D-Glucose 6-phosphate <-> D-Fructose 6-phosphate  (c org2)
   Genes: 644042.15.peg.2076_org2

44. phosphoglucomutase
   beta D-Glucose 1-phosphate <-> beta-D-glucose 6-phosphate  (c org2)
   Genes: 644042.15.peg.73_org2 or 644042.15.peg.2987_org2 or 644042.15.peg.25_org2

45. Phosphoglucomutase
   D-Glucose 1-phosphate <-> D-Glucose 6-phosphate  (c org2)
   Genes: 644042.15.peg.643_org2

46. Salicin 6 phosphate glucohydrolase
   H2O + Salicin 6-phosphate -> 2-(Hydroxymethyl)phenol + beta-D-glucose 6-phosphate  (c org2)
   Genes: 644042.15.peg.2303_org2 or 644042.15.peg.2304_org2 or 644042.15.peg.2914_org2 or 644042.15.peg.2901_org2 or 644042.15.peg.1197_org2 or 644042.15.peg.2913_org2 or 644042.15.peg.2591_org2 or 644042.15.peg.373_org2 or 644042.15.peg.2494_org2 or 644042.15.peg.770_org2

47. Arbutin 6-phosphate glucohydrolase
   Arbutin 6-phosphate + H2O -> D-Glucose 6-phosphate + Hydroquinone  (c org2)
   Genes: 644042.15.peg.2303_org2 or 644042.15.peg.2304_org2 or 644042.15.peg.2914_org2 or 644042.15.peg.2901_org2 or 644042.15.peg.1197_org2 or 644042.15.peg.2913_org2 or 644042.15.peg.2591_org2 or 644042.15.peg.373_org2 or 644042.15.peg.2494_org2 or 644042.15.peg.770_org2

48. Arbutin 6-phosphate glucohydrolase
   Arbutin 6-phosphate + H2O -> beta-D-glucose 6-phosphate + Hydroquinone  (c org2)
   Genes: 644042.15.peg.2303_org2 or 644042.15.peg.2304_org2 or 644042.15.peg.2914_org2 or 644042.15.peg.2901_org2 or 644042.15.peg.1197_org2 or 644042.15.peg.2913_org2 or 644042.15.peg.2591_org2 or 644042.15.peg.373_org2 or 644042.15.peg.2494_org2 or 644042.15.peg.770_org2

49. alcohol dehydrogenase (ethanol)
   ethanol + NAD+ <-> acetaldehyde + H+ + NADH  (c org2)
   Genes: 644042.15.peg.1434_org2 or 644042.15.peg.3026_org2 or 644042.15.peg.2385_org2 or 644042.15.peg.291_org2 or 644042.15.peg.2518_org2

50. 6-phospho-beta-glucosidase
   6-Phospho-beta-D-glucosyl-(1,4)-D-glucose + H2O -> D-Glucose 6-phosphate + D-glucose  (c org2)
   Genes: 644042.15.peg.2303_org2 or 644042.15.peg.2304_org2 or 644042.15.peg.2914_org2 or 644042.15.peg.2901_org2 or 644042.15.peg.1197_org2 or 644042.15.peg.2913_org2 or 644042.15.peg.2591_org2 or 644042.15.peg.373_org2 or 644042.15.peg.2494_org2 or 644042.15.peg.770_org2

51. aldose 1-epimerase (glucose), reversible
   beta D-glucose <-> D-glucose  (c org2)
   Genes: 644042.15.peg.1491_org2 or 644042.15.peg.701_org2 or 644042.15.peg.2878_org2

52. Hexokinase (D-Glucose:ATP)
   ATP + D-glucose -> ADP + D-Glucose 6-phosphate + H+  (c org2)
   Genes: 644042.15.peg.1351_org2

53. Enolase
   D-Glycerate 2-phosphate <-> H2O + Phosphoenolpyruvate  (c org2)
   Genes: 644042.15.peg.1658_org2 or 644042.15.peg.667_org2

54. Pyruvate Kinase
   ADP + H+ + Phosphoenolpyruvate -> ATP + pyruvate  (c org2)
   Genes: 644042.15.peg.1638_org2

55. L-Lactate Dehydrogenase
   (S)-lactate + NAD+ <-> H+ + NADH + pyruvate  (c org2)
   Genes: 644042.15.peg.442_org2 or 644042.15.peg.2017_org2 or 644042.15.peg.315_org2 or 644042.15.peg.1076_org2 or 644042.15.peg.1847_org2 or 644042.15.peg.925_org2

56. pyruvate dehydrogenase (lipoamide)
   H+ + lipoamide + pyruvate -> S-Acetyldihydrolipoamide + CO2  (c org2)

57. pyruvate dehydrogenase (dihydrolipoamide) reversible
   S-Acetyldihydrolipoamide + CoA <-> Acetyl-CoA + dihydrolipoamide  (c org2)
   Genes: 644042.15.peg.1849_org2

58. pyruvate dehydrogenase (dihydrolipoamide dehydrogenase)
   dihydrolipoamide + NAD+ -> H+ + lipoamide + NADH  (c org2)
   Genes: 644042.15.peg.1848_org2

59. phosphoenolpyruvate synthase
   ATP + H2O + pyruvate -> AMP + 2 H+ + Phosphoenolpyruvate + phosphate  (c org2)
   Genes: 644042.15.peg.1650_org2

60. fructose-1-phosphate kinase
   ATP + D-Fructose 1-phosphate -> ADP + D-Fructose 1,6-bisphosphate + H+  (c org2)
   Genes: 644042.15.peg.1799_org2

61. glucose-1-phosphate adenylyltransferase
   ATP + D-Glucose 1-phosphate + H+ -> ADP alpha-D-glucoside(2-) + Diphosphate  (c org2)
   Genes: 644042.15.peg.19_org2 and 644042.15.peg.20_org2

62. ATPD-glucose 6-phosphotransferase
   ATP + beta D-glucose -> ADP + beta-D-glucose 6-phosphate + H+  (c org2)
   Genes: 644042.15.peg.1351_org2

63. Phosphofructokinase
   ATP + D-Tagatose 6-phosphate -> ADP + H+ + D-Tagatose 1,6-biphosphate  (c org2)
   Genes: 644042.15.peg.1639_org2 or (644042.15.peg.1799_org2 and 644042.15.peg.1799_org2)

64. Phosphoglycerate Mutase
   D-Glycerate 2-phosphate <-> 3-Phospho-D-glycerate  (c org2)
   Genes: 644042.3.peg.2547_org2 or 644042.15.peg.2624_org2 or 644042.15.peg.544_org2

Genes: 511145.12.peg.2996_org1, 511145.12.peg.3844_org1, 511145.12.peg.2808_org1, 511145.12.peg.4192_org1, 511145.12.peg.1003_org1, 511145.12.peg.1290_org1, 511145.12.peg.1545_org1, 511145.12.peg.332_org1, 511145.12.peg.3705_org1, 511145.12.peg.4400_org1, 511145.12.peg.2879_org1, 511145.12.peg.2174_org1, 511145.12.peg.3020_org1, 511145.12.peg.3025_org1, 511145.12.peg.4042_org1, 511145.12.peg.4363_org1, 511145.12.peg.2253_org1, 511145.12.peg.1038_org1, 511145.12.peg.4138_org1, 511145.12.peg.782_org1, 511145.12.peg.1479_org1, 511145.12.peg.1480_org1, 511145.12.peg.1481_org1, 511145.12.peg.1852_org1, 511145.12.peg.3527_org1, 511145.12.peg.2486_org1, 511145.12.peg.314_org1, 511145.12.peg.315_org1, 511145.12.peg.316_org1, 511145.12.peg.3724_org1, 511145.12.peg.117_org1, 511145.12.peg.118_org1, 511145.12.peg.311_org1, 511145.12.peg.1794_org1, 511145.12.peg.4032_org1, 511145.12.peg.2172_org1, 511145.12.peg.3226_org1, 511145.12.peg.3021_org1, 511145.12.peg.3732_org1, 511145.12.peg.4544_org1, 511145.12.peg.780_org1, 511145.12.peg.717_org1, 511145.12.peg.1373_org1, 511145.12.peg.1773_org1, 511145.12.peg.1747_org1, 511145.12.peg.1933_org1, 511145.12.peg.4036_org1, 644042.15.peg.2303_org2, 644042.15.peg.2304_org2, 644042.15.peg.2914_org2, 644042.15.peg.2901_org2, 644042.15.peg.1197_org2, 644042.15.peg.2913_org2, 644042.15.peg.2591_org2, 644042.15.peg.373_org2, 644042.15.peg.2494_org2, 644042.15.peg.770_org2, 644042.15.peg.1434_org2, 644042.15.peg.3026_org2, 644042.15.peg.2385_org2, 644042.15.peg.291_org2, 644042.15.peg.2518_org2, 644042.15.peg.1658_org2, 644042.15.peg.667_org2, 644042.15.peg.292_org2, 644042.15.peg.1799_org2, 644042.15.peg.2076_org2, 644042.15.peg.1491_org2, 644042.15.peg.701_org2, 644042.15.peg.2878_org2, 644042.15.peg.664_org2, 644042.15.peg.19_org2, 644042.15.peg.20_org2, 644042.15.peg.1351_org2, 644042.15.peg.442_org2, 644042.15.peg.2017_org2, 644042.15.peg.315_org2, 644042.15.peg.1076_org2, 644042.15.peg.1847_org2, 644042.15.peg.925_org2, 644042.15.peg.1849_org2, 644042.15.peg.1848_org2, 644042.15.peg.1639_org2, 644042.15.peg.665_org2, 644042.3.peg.2547_org2, 644042.15.peg.2624_org2, 644042.15.peg.544_org2, 644042.15.peg.643_org2, 644042.15.peg.73_org2, 644042.15.peg.2987_org2, 644042.15.peg.25_org2, 644042.15.peg.1650_org2, 644042.15.peg.1638_org2, 644042.15.peg.666_org2